One subsystem of SRR9206312.asm1 (Gibbons-Lab/2021_microbiome_course_data), a genome-scale metabolic model of an organism or community that the file does not name: 15 reactions and 21 genes.
The model file names no subsystems; reactions are grouped by the subsystem or pathway that their identifiers have in BiGG, VMH, KEGG or MetaCyc, so a group may be only a fragment of its pathway.

- L-Aspartate + ATP <=> 4-Phospho-L-aspartate + ADP in the cytosol. Aspartate kinase (EC 2.7.2.4), encoded by k141_46_19 or k141_72_8.
- L-Aspartate 4-semialdehyde + NADP+ + Phosphate <=> 4-Phospho-L-aspartate + H+ + NADPH in the cytosol. Aspartate-semialdehyde dehydrogenase (EC 1.2.1.11), encoded by k141_109_133.
- L-Allo-threonine + NADP+ <=> L-2-Amino-3-oxobutanoate + H+ + NADPH in the cytosol. L-allo-threonine dehydrogenase (EC 1.1.1.381), encoded by k141_124_28.
- L-Homoserine + NADP+ <=> L-Aspartate 4-semialdehyde + H+ + NADPH in the cytosol. Homoserine dehydrogenase (NADPH) (EC 1.1.1.3), encoded by k141_72_8.
- L-Aspartate 4-semialdehyde + Pyruvate => 2,3-Dihydrodipicolinate + 2 H2O + H+ in the cytosol. Dihydrodipicolinate synthase, encoded by k141_30_226.
- 2,3-Dihydrodipicolinate + H+ + NADPH => NADP+ + 2,3,4,5-Tetrahydrodipicolinate in the cytosol. Dihydrodipicolinate reductase (NADPH) (EC 1.3.1.26), encoded by k141_56_54.
- H2O + Succinyl-CoA + 2,3,4,5-Tetrahydrodipicolinate => CoA + N-Succinyl-2-L-amino-6-oxoheptanedioate in the cytosol. Tetrahydrodipicolinate succinylase (EC 2.3.1.117), encoded by k141_46_108 or k141_58_19.
- 2-Oxoglutarate + N-Succinyl-LL-2,6-diaminoheptanedioate <=> L-Glutamate + N-Succinyl-2-L-amino-6-oxoheptanedioate in the cytosol. Succinyldiaminopimelate transaminase (EC 2.6.1.17), encoded by k141_119_73 or k141_136_12 or k141_55_21 or k141_58_124 or k141_92_42.
- H2O + N-Succinyl-LL-2,6-diaminoheptanedioate => LL-2,6-Diaminoheptanedioate + Succinate in the cytosol. Succinyl-diaminopimelate desuccinylase (EC 3.5.1.18), encoded by k141_121_46.
- LL-2,6-Diaminoheptanedioate <=> Meso-2,6-Diaminoheptanedioate in the cytosol. Diaminopimelate epimerase (EC 5.1.1.7), encoded by k141_38_12.
- Meso-2,6-Diaminoheptanedioate + H+ => CO2 + L-Lysine in the cytosol. Diaminopimelate decarboxylase (EC 4.1.1.20), encoded by k141_46_18.
- H+ + L-Lysine => 1,5-Diaminopentane + CO2 in the cytosol. Lysine decarboxylase (EC 4.1.1.18), encoded by k141_70_34.
- L-Allo-threonine => Acetaldehyde + Glycine in the cytosol. L-allo-Threonine Aldolase, encoded by k141_127_70 or k141_27_48.
- H2O + O-Phospho-L-homoserine => Phosphate + L-Threonine in the cytosol. Threonine synthase (EC 4.2.3.1), encoded by k141_72_10.
- L-Threonine => Acetaldehyde + Glycine in the cytosol. Threonine aldolase (EC 4.1.2.48, 4.1.2.5), encoded by k141_127_70 or k141_27_48 or k141_46_138.

Genes: k141_109_133, k141_46_19, k141_72_8, k141_124_28, k141_46_18, k141_38_12, k141_56_54, k141_30_226, k141_70_34, k141_121_46, k141_119_73, k141_136_12, k141_55_21, k141_58_124, k141_92_42, k141_46_108, k141_58_19, k141_127_70, k141_27_48, k141_46_138, k141_72_10

Subsystem: Threonine and Lysine Metabolism